Methionine and cysteine metabolism in Prevotella bryantii C21a
Subsystem of AGORA 1.03 Prevotella bryantii C21a, a genome-scale metabolic model of Prevotella bryantii C21a. It holds 17 reactions and 15 genes.

- 5 Methyltetrahydropteroyltri L glutamate + S-Adenosyl-L-homocysteine + H+ <=> S-Adenosyl-L-methionine + Tetrahydropteroyltri L glutamate in the cytosol. Methyltransferase, encoded by g.208709.CDS.1884.
- S-Adenosyl-L-homocysteine + H2O <=> Adenine + S-Ribosyl-L-homocysteine in the cytosol. S-adenosylhomocysteine nucleosidase reversible (EC 3.2.2.9), encoded by g.208709.CDS.1435 and g.208709.CDS.1435.
- S-Ribosyl-L-homocysteine => 4,5-dihydroxy-2,3-pentanedione + L-homocysteine in the cytosol. S-ribosylhomocysteine cleavage enzyme (EC 4.4.1.21), encoded by g.208709.CDS.1476.
- O-Acetyl-L-homoserine + Reduced thioredoxin + thiosulfate(2-) <=> acetate + H+ + L-homocysteine + Sulfite + Oxidized thioredoxin in the cytosol. O-Acetyl-L-homoserine acetate-lyase, encoded by g.208709.CDS.1016 or g.208709.CDS.1726.
- O-Acetyl-L-serine + Reduced thioredoxin + thiosulfate(2-) <=> acetate + L-cysteine + H+ + Sulfite + Oxidized thioredoxin in the cytosol. cysteine synthase (Thiosulfate), encoded by g.208709.CDS.2404 or g.208709.CDS.1937.
- L-homocysteine + L-serine => L-cystathionine + H2O in the cytosol. Cystathionine Beta-Synthase (EC 4.2.1.22), no gene assigned.
- L-cystathionine + H2O => 2-Oxobutanoate + L-cysteine + Ammonium in the cytosol. Cystathionine G-Lyase (EC 4.4.1.1), no gene assigned.
- 5-Methyltetrahydrofolate + L-homocysteine => H+ + L-methionine + 5,6,7,8-Tetrahydrofolate in the cytosol. Methionine Synthase (EC 2.1.1.13), encoded by g.208709.CDS.680 or g.208709.CDS.1682.
- ATP + H2O + L-methionine => S-Adenosyl-L-methionine + phosphate + Diphosphate in the cytosol. Methionine Adenosyltransferase (EC 2.5.1.6), encoded by g.208709.CDS.1452.
- 5 Methyltetrahydropteroyltri L glutamate + L-homocysteine => L-methionine + Tetrahydropteroyltri L glutamate in the cytosol. 5 methyltetrahydropteroyltriglutamate homocysteine S methyltransferase, encoded by g.208709.CDS.1884.
- O-Acetyl-L-homoserine + Hydrogen sulfide => acetate + H+ + L-homocysteine in the cytosol. O-acetylhomoserine (thiol)-lyase (EC 2.5.1.49), encoded by g.208709.CDS.1726 or g.208709.CDS.1016.
- L-homoserine + Succinyl-CoA => CoA + O-Succinyl-L-homoserine in the cytosol. homoserine O-succinyltransferase (EC 2.3.1.46), encoded by g.208709.CDS.239.
- Hydrogen sulfide + O-Succinyl-L-homoserine => H+ + L-homocysteine + Succinate in the cytosol. O-succinylhomoserine lyase (H2S), irreversible (EC 2.5.1.-, 2.5.1.48), encoded by g.208709.CDS.1726 or g.208709.CDS.1016.
- Phosphoadenosine phosphosulfate + Reduced thioredoxin => 2 H+ + adenosine 3,5-bismonophosphate(4-) + Sulfite + Oxidized thioredoxin in the cytosol. RE3009C, encoded by g.208709.CDS.375 and g.208709.CDS.375.
- Acetyl-CoA + L-serine => O-Acetyl-L-serine + CoA in the cytosol. Serine acetyltransferase (EC 2.3.1.30), encoded by g.208709.CDS.755 or g.208709.CDS.1459.
- O-Acetyl-L-serine + Hydrogen sulfide => acetate + L-cysteine + H+ in the cytosol. cysteine synthase (EC 2.5.1.47, 2.5.1.65), encoded by g.208709.CDS.2404 or g.208709.CDS.1937.
- L-serine => Ammonium + pyruvate in the cytosol. L-Serine Ammonia-Lyase Ec:4.3.1.17, encoded by g.208709.CDS.2016.

Genes: g.208709.CDS.1884, g.208709.CDS.1435, g.208709.CDS.1726, g.208709.CDS.1016, g.208709.CDS.2404, g.208709.CDS.1937, g.208709.CDS.239, g.208709.CDS.1452, g.208709.CDS.680, g.208709.CDS.1682, g.208709.CDS.375, g.208709.CDS.1476, g.208709.CDS.755, g.208709.CDS.1459, g.208709.CDS.2016